One subsystem of AGORA2 Escherichia coli P0304816 14, a genome-scale metabolic model of Escherichia coli P0304816 14, version 2.01: 3 reactions and 7 genes.

1. Superoxide Dismutase, EC 1.15.1.1
   2 H+ + 2 superoxide -> Hydrogen peroxide + O2  (cytosol)
   Genes: ECP030481614_RS02705 or ECP030481614_RS13605 or (ECP030481614_RS13650 or ECP030481614_RS23445)

2. hydrogen peroxide reductase (thioredoxin), EC 1.11.1.7
   Hydrogen peroxide + Reduced thioredoxin -> 2 H2O + Oxidized thioredoxin  (cytosol)
   Genes: ECP030481614_RS03425

3. Hydrogen-Peroxide:Hydrogen-Peroxide Oxidoreductase Ec:1.11.1.6
   2 Hydrogen peroxide -> 2 H2O + O2  (cytosol)
   Genes: ECP030481614_RS13225 or ECP030481614_RS02515

Genes: ECP030481614_RS02705, ECP030481614_RS13605, ECP030481614_RS13650, ECP030481614_RS23445, ECP030481614_RS03425, ECP030481614_RS13225, ECP030481614_RS02515

Subsystem: ROS detoxification